Pathway: Microbial metabolism in diverse environments - Odocoileus virginianus (white-tailed deer)
KEGG pathway ovr01120
Organism: Odocoileus virginianus (white-tailed deer) (Eukaryotes > Animals > Mammals > Artiodactyla)
Derived from the reference map by orthology, which does not show that the pathway is active here.
Class: Pathway map

Pentose phosphate pathway (Pentose phosphate cycle) (module M00004, complete in this genome)
(1) beta-D-Glucose 6-phosphate <=> D-Glucono-1,5-lactone 6-phosphate. beta-D-Glucose 6-phosphate + NADP+ <=> D-Glucono-1,5-lactone 6-phosphate + NADPH + H+ (R02736, EC 1.1.1.363, 1.1.1.49). Catalysed by glucose-6-phosphate 1-dehydrogenase: G6PD (110137447). Alternatively: beta-D-Glucose 6-phosphate + NAD+ <=> D-Glucono-1,5-lactone 6-phosphate + NADH + H+ (R10907, EC 1.1.1.363). Catalysed by glucose-6-phosphate 1-dehydrogenase: G6PD.
(2) D-Glucono-1,5-lactone 6-phosphate <=> 6-Phospho-D-gluconate. D-Glucono-1,5-lactone 6-phosphate + H2O <=> 6-Phospho-D-gluconate (R02035, EC 3.1.1.31). Catalysed by 6-phosphogluconolactonase: PGLS (110140397).
(3) 6-Phospho-D-gluconate <=> D-Ribulose 5-phosphate. 6-Phospho-D-gluconate + NADP+ <=> D-Ribulose 5-phosphate + CO2 + NADPH + H+ (R01528, EC 1.1.1.44). Catalysed by 6-phosphogluconate dehydrogenase: PGD (110135128). Alternatively: 6-Phospho-D-gluconate + NAD+ <=> D-Ribulose 5-phosphate + CO2 + NADH + H+ (R10221, EC 1.1.1.343). Catalysed by 6-phosphogluconate dehydrogenase: PGD.
(4) D-Ribulose 5-phosphate <=> D-Xylulose 5-phosphate (R01529, EC 5.1.3.1). Catalysed by ribulose-phosphate 3-epimerase: RPE (110135763).
(5) From the product of step 3: D-Ribulose 5-phosphate <=> D-Ribose 5-phosphate. D-Ribose 5-phosphate <=> D-Ribulose 5-phosphate (R01056, EC 5.3.1.6). Catalysed by ribose 5-phosphate isomerase A: RPIA (110132574).
(6) D-Ribose 5-phosphate + D-Xylulose 5-phosphate <=> Sedoheptulose 7-phosphate + D-Glyceraldehyde 3-phosphate. Sedoheptulose 7-phosphate + D-Glyceraldehyde 3-phosphate <=> D-Ribose 5-phosphate + D-Xylulose 5-phosphate (R01641, EC 2.2.1.1). Catalysed by transketolase: 110139483, TKTL2 (110151286).
(7) Sedoheptulose 7-phosphate + D-Glyceraldehyde 3-phosphate <=> D-Erythrose 4-phosphate + D-Fructose 6-phosphate (R08575, EC 2.2.1.2). Catalysed by transaldolase: TALDO1 (110149631).
(8) D-Erythrose 4-phosphate + D-Xylulose 5-phosphate <=> D-Fructose 6-phosphate + D-Glyceraldehyde 3-phosphate. D-Fructose 6-phosphate + D-Glyceraldehyde 3-phosphate <=> D-Erythrose 4-phosphate + D-Xylulose 5-phosphate (R01067, EC 2.2.1.1). Catalysed by transketolase: 110139483, TKTL2.
(9) D-Fructose 6-phosphate <=> alpha-D-Glucose 6-phosphate. alpha-D-Glucose 6-phosphate <=> D-Fructose 6-phosphate (R13199, EC 5.3.1.9). Catalysed by glucose-6-phosphate isomerase: GPI (110139714).
(10) alpha-D-Glucose 6-phosphate <=> beta-D-Glucose 6-phosphate (R02739, EC 5.3.1.9). Catalysed by glucose-6-phosphate isomerase: GPI.

Reductive pentose phosphate cycle (Calvin cycle) (module M00165, partly present)
(1) CO2 + D-Ribulose 1,5-bisphosphate <=> 3-Phospho-D-glycerate. Reaction R00024. No gene is listed for this step.
(2) 3-Phospho-D-glycerate <=> 3-Phospho-D-glyceroyl phosphate. ATP + 3-Phospho-D-glycerate <=> ADP + 3-Phospho-D-glyceroyl phosphate (R01512, EC 2.7.2.3). Catalysed by phosphoglycerate kinase: PGK2 (110137682), PGK1 (110152002).
(3) 3-Phospho-D-glyceroyl phosphate <=> D-Glyceraldehyde 3-phosphate. D-Glyceraldehyde 3-phosphate + Orthophosphate + NAD+ <=> 3-Phospho-D-glyceroyl phosphate + NADH + H+ (R01061, EC 1.2.1.12). Catalysed by glyceraldehyde 3-phosphate dehydrogenase (phosphorylating): GAPDH (110128139).
(4) D-Glyceraldehyde 3-phosphate <=> Glycerone phosphate (R01015, EC 5.3.1.1). Catalysed by triosephosphate isomerase (TIM): TPI1 (110128153).
(5) D-Glyceraldehyde 3-phosphate + Glycerone phosphate <=> D-Fructose 1,6-bisphosphate. D-Fructose 1,6-bisphosphate <=> Glycerone phosphate + D-Glyceraldehyde 3-phosphate (R01068, EC 4.1.2.13). Catalysed by fructose-bisphosphate aldolase, class I: ALDOB (110127425), ALDOA (110131724), ALDOC (110131831).
(6) D-Fructose 1,6-bisphosphate <=> D-Fructose 6-phosphate. D-Fructose 1,6-bisphosphate + H2O <=> D-Fructose 6-phosphate + Orthophosphate (R00762, EC 3.1.3.11). Catalysed by fructose-1,6-bisphosphatase I: FBP1 (110144803), FBP2 (110144804).
(7) D-Fructose 6-phosphate + D-Glyceraldehyde 3-phosphate <=> D-Erythrose 4-phosphate + D-Xylulose 5-phosphate. Reaction R01067 (110139483, TKTL2), as in step 8 of module M00004.
(8) D-Erythrose 4-phosphate + Glycerone phosphate <=> Sedoheptulose 1,7-bisphosphate. Sedoheptulose 1,7-bisphosphate <=> Glycerone phosphate + D-Erythrose 4-phosphate (R01829, EC 4.1.2.13). Catalysed by fructose-bisphosphate aldolase, class I: ALDOB, ALDOA, ALDOC.
(9) From the product of step 7: D-Erythrose 4-phosphate + D-Fructose 6-phosphate <=> Sedoheptulose 7-phosphate + D-Glyceraldehyde 3-phosphate. Reaction R08575 (TALDO1), as in step 7 of module M00004.
(10) From the product of step 8: Sedoheptulose 1,7-bisphosphate <=> Sedoheptulose 7-phosphate. Reaction R01845. No gene is listed for this step.
(11) Sedoheptulose 7-phosphate + D-Glyceraldehyde 3-phosphate <=> D-Ribose 5-phosphate + D-Xylulose 5-phosphate. Reaction R01641 (110139483, TKTL2), as in step 6 of module M00004.
(12) D-Ribose 5-phosphate <=> D-Ribulose 5-phosphate. Reaction R01056 (RPIA), as in step 5 of module M00004.
(13) From the product of step 11: D-Xylulose 5-phosphate <=> D-Ribulose 5-phosphate. Reaction R01529 (RPE), as in step 4 of module M00004.
(14) D-Ribulose 5-phosphate <=> D-Ribulose 1,5-bisphosphate. Reaction R01523. No gene is listed for this step.

Further reactions
* Acetyl-CoA <=> Malonyl-CoA. ATP + Acetyl-CoA + HCO3- <=> ADP + Orthophosphate + Malonyl-CoA (R00742, EC 6.4.1.2). Catalysed by acetyl-CoA carboxylase / biotin carboxylase 2: ACACB (110146411); acetyl-CoA carboxylase / biotin carboxylase 1: ACACA (110132057).
* 3-Hydroxypropionyl-CoA <=> Propenoyl-CoA. 3-Hydroxypropionyl-CoA <=> Propenoyl-CoA + H2O (R03045, EC 4.2.1.17). Catalysed by enoyl-CoA hydratase: ECHS1 (110128941); enoyl-CoA hydratase / 3-hydroxyacyl-CoA dehydrogenase / 3,2-trans-enoyl-CoA isomerase: EHHADH (110122987); enoyl-CoA hydratase / long-chain 3-hydroxyacyl-CoA dehydrogenase: HADHA (110150771).
* Propanoyl-CoA <=> (S)-Methylmalonyl-CoA. ATP + Propanoyl-CoA + HCO3- <=> ADP + Orthophosphate + (S)-Methylmalonyl-CoA (R01859, EC 6.4.1.3). Catalysed by propionyl-CoA carboxylase alpha subunit: PCCA (110140253); propionyl-CoA carboxylase beta subunit: PCCB (110147835).
* (S)-Methylmalonyl-CoA <=> (R)-Methylmalonyl-CoA. (R)-Methylmalonyl-CoA <=> (S)-Methylmalonyl-CoA (R02765, EC 5.1.99.1). Catalysed by methylmalonyl-CoA/ethylmalonyl-CoA epimerase: MCEE (110124723).
* (R)-Methylmalonyl-CoA <=> Succinyl-CoA (R00833, EC 5.4.99.2). Catalysed by methylmalonyl-CoA mutase: MMUT (110137690).
* Succinate <=> Fumarate. Quinone + Succinate <=> Hydroquinone + Fumarate (R02164, EC 1.3.5.1). Catalysed by succinate dehydrogenase (ubiquinone) flavoprotein subunit: SDHA (110139122); succinate dehydrogenase (ubiquinone) iron-sulfur subunit: SDHB (110127640); succinate dehydrogenase (ubiquinone) cytochrome b560 subunit: SDHC (110146305); succinate dehydrogenase (ubiquinone) membrane anchor subunit: SDHD (110130338).
* Fumarate <=> (S)-Malate. (S)-Malate <=> Fumarate + H2O (R01082, EC 4.2.1.2). Catalysed by fumarate hydratase, class II: FH (110138167).
* Crotonoyl-CoA <=> (S)-3-Hydroxybutanoyl-CoA. (S)-3-Hydroxybutanoyl-CoA <=> Crotonoyl-CoA + H2O (R03026, EC 4.2.1.17). Catalysed by enoyl-CoA hydratase: ECHS1; enoyl-CoA hydratase / 3-hydroxyacyl-CoA dehydrogenase / 3,2-trans-enoyl-CoA isomerase: EHHADH; enoyl-CoA hydratase / long-chain 3-hydroxyacyl-CoA dehydrogenase: HADHA.
* (S)-3-Hydroxybutanoyl-CoA <=> Acetoacetyl-CoA. (S)-3-Hydroxybutanoyl-CoA + NAD+ <=> Acetoacetyl-CoA + NADH + H+ (R01975, EC 1.1.1.35). Catalysed by 3-hydroxyacyl-CoA dehydrogenase: HADH (110142662); enoyl-CoA hydratase / 3-hydroxyacyl-CoA dehydrogenase / 3,2-trans-enoyl-CoA isomerase: EHHADH.
* Acetoacetyl-CoA <=> Acetyl-CoA. 2 Acetyl-CoA <=> CoA + Acetoacetyl-CoA (R00238, EC 2.3.1.9). Catalysed by acetyl-CoA C-acetyltransferase: ACAT2 (110126659), ACAT1 (110135966), 139032743.
* Pyruvate <=> Oxaloacetate. ATP + Pyruvate + HCO3- <=> ADP + Orthophosphate + Oxaloacetate (R00344, EC 6.4.1.1). Catalysed by pyruvate carboxylase: PC (110145991).
* Oxaloacetate <=> (S)-Malate. (S)-Malate + NAD+ <=> Oxaloacetate + NADH + H+ (R00342, EC 1.1.1.37). Catalysed by malate dehydrogenase: MDH1 (110124462); malate dehydrogenase: MDH2 (110121783).
* 2-Oxoglutarate <=> Isocitrate. Isocitrate + NADP+ <=> 2-Oxoglutarate + CO2 + NADPH + H+ (R00267, EC 1.1.1.42). Catalysed by isocitrate dehydrogenase: IDH1 (110137356), IDH2 (110147709).
* Isocitrate <=> cis-Aconitate. Isocitrate <=> cis-Aconitate + H2O (R01900, EC 4.2.1.3). Catalysed by aconitate hydratase: ACO2 (110126985), ACO1 (110128276).
* cis-Aconitate <=> Citrate. Citrate <=> cis-Aconitate + H2O (R01325, EC 4.2.1.3). Catalysed by aconitate hydratase: ACO2, ACO1.
* Citrate <=> Acetyl-CoA. ATP + Citrate + CoA <=> ADP + Orthophosphate + Acetyl-CoA + Oxaloacetate (R00352, EC 2.3.3.8). Catalysed by ATP citrate (pro-S)-lyase: ACLY (110133797).
* (2S)-Ethylmalonyl-CoA <=> (2R)-Ethylmalonyl-CoA (R09979, EC 5.1.99.1). Catalysed by methylmalonyl-CoA/ethylmalonyl-CoA epimerase: MCEE.
* Oxaloacetate + Acetyl-CoA <=> Citrate. Citrate + CoA <=> Acetyl-CoA + H2O + Oxaloacetate (R00351, EC 2.3.3.1). Catalysed by citrate synthase: CS (110131451).
* Isocitrate <=> Oxalosuccinate. Isocitrate + NADP+ <=> Oxalosuccinate + NADPH + H+ (R01899, EC 1.1.1.42). Catalysed by isocitrate dehydrogenase: IDH1, IDH2.
* Oxalosuccinate <=> 2-Oxoglutarate. Oxalosuccinate <=> 2-Oxoglutarate + CO2 (R00268, EC 1.1.1.42). Catalysed by isocitrate dehydrogenase: IDH1, IDH2.
* 2-Oxoglutarate <=> L-Glutamate. L-Glutamate + NADP+ + H2O <=> 2-Oxoglutarate + Ammonia + NADPH + H+ (R00248, EC 1.4.1.3). Catalysed by glutamate dehydrogenase (NAD(P)+): GLUD1 (110144784).
* Glutaryl-CoA <=> Crotonoyl-CoA. Glutaryl-CoA + Electron-transferring flavoprotein <=> Crotonoyl-CoA + Reduced electron-transferring flavoprotein + CO2 (R02488, EC 1.3.8.6). Catalysed by glutaryl-CoA dehydrogenase: GCDH (110133295).
* L-2-Aminoadipate <=> 2-Oxoadipate. L-2-Aminoadipate + 2-Oxoglutarate <=> 2-Oxoadipate + L-Glutamate (R01939, EC 2.6.1.39). Catalysed by kynurenine/2-aminoadipate aminotransferase: 110144387.
* Glycine <=> L-Serine. 5,10-Methylenetetrahydrofolate + Glycine + H2O <=> Tetrahydrofolate + L-Serine (R00945, EC 2.1.2.1). Catalysed by glycine hydroxymethyltransferase: SHMT2 (110127945), SHMT1 (110150969).
* L-Serine <=> Hydroxypyruvate. L-Serine + Glyoxylate <=> Hydroxypyruvate + Glycine (R00588, EC 2.6.1.45). Catalysed by alanine-glyoxylate transaminase / serine-glyoxylate transaminase / serine-pyruvate transaminase: AGXT (110150299).
* Hydroxypyruvate <=> D-Glycerate. D-Glycerate + NAD+ <=> Hydroxypyruvate + NADH + H+ (R01388, EC 1.1.1.81). Catalysed by glyoxylate/hydroxypyruvate reductase: GRHPR (110131848).
* D-Glycerate <=> 2-Phospho-D-glycerate. D-Glycerate + ATP <=> 2-Phospho-D-glycerate + ADP (R08572, EC 2.7.1.165). Catalysed by glycerate 2-kinase: GLYCTK (110125304).
* 2-Phospho-D-glycerate <=> Phosphoenolpyruvate. 2-Phospho-D-glycerate <=> Phosphoenolpyruvate + H2O (R00658, EC 4.2.1.11). Catalysed by enolase 1/2/3: ENO1 (110124392), ENO2 (110128151), ENO3 (110150119).
* 5-Carboxy-2-pentenoyl-CoA <=> (3S)-3-Hydroxyadipyl-CoA. 5-Carboxy-2-pentenoyl-CoA + H2O <=> (3S)-3-Hydroxyadipyl-CoA (R06942, EC 4.2.1.17). Catalysed by enoyl-CoA hydratase: ECHS1; enoyl-CoA hydratase / 3-hydroxyacyl-CoA dehydrogenase / 3,2-trans-enoyl-CoA isomerase: EHHADH; enoyl-CoA hydratase / long-chain 3-hydroxyacyl-CoA dehydrogenase: HADHA.
* (3S)-3-Hydroxyadipyl-CoA <=> 3-Oxoadipyl-CoA. (3S)-3-Hydroxyadipyl-CoA + NAD+ <=> 3-Oxoadipyl-CoA + NADH + H+ (R06941, EC 1.1.1.35). Catalysed by 3-hydroxyacyl-CoA dehydrogenase: HADH; enoyl-CoA hydratase / 3-hydroxyacyl-CoA dehydrogenase / 3,2-trans-enoyl-CoA isomerase: EHHADH.
* Oxaloacetate <=> L-Aspartate. L-Aspartate + 2-Oxoglutarate <=> Oxaloacetate + L-Glutamate (R00355, EC 2.6.1.1). Catalysed by aspartate aminotransferase, cytoplasmic: GOT1L1 (110138073), GOT1 (110146641), 139032481; aspartate aminotransferase, mitochondrial: GOT2 (110135614).
* Pyruvate <=> L-Alanine. L-Alanine + 2-Oxoglutarate <=> Pyruvate + L-Glutamate (R00258, EC 2.6.1.2). Catalysed by alanine transaminase: GPT (110131539), GPT2 (110141062).
* Acetate <=> Acetyl-CoA. ATP + Acetate + CoA <=> AMP + Diphosphate + Acetyl-CoA (R00235, EC 6.2.1.1). Catalysed by acetyl-CoA synthetase: ACSS1 (110127722), ACSS2 (110137566).
* Formate + Tetrahydrofolate <=> 10-Formyltetrahydrofolate. Tetrahydrofolate + Formate + ATP <=> ADP + Orthophosphate + 10-Formyltetrahydrofolate (R00943, EC 6.3.4.3). Catalysed by methylenetetrahydrofolate dehydrogenase (NADP+) / methenyltetrahydrofolate cyclohydrolase / formyltetrahydrofolate synthetase: MTHFD1 (110128433).
* 10-Formyltetrahydrofolate <=> 5,10-Methenyltetrahydrofolate. 5,10-Methenyltetrahydrofolate + H2O <=> 10-Formyltetrahydrofolate + H+ (R01655, EC 3.5.4.9). Catalysed by methylenetetrahydrofolate dehydrogenase (NADP+) / methenyltetrahydrofolate cyclohydrolase / formyltetrahydrofolate synthetase: MTHFD1.
* 5,10-Methenyltetrahydrofolate <=> 5,10-Methylenetetrahydrofolate. 5,10-Methylenetetrahydrofolate + NADP+ <=> 5,10-Methenyltetrahydrofolate + NADPH (R01220, EC 1.5.1.5). Catalysed by methylenetetrahydrofolate dehydrogenase (NADP+) / methenyltetrahydrofolate cyclohydrolase / formyltetrahydrofolate synthetase: MTHFD1.
* (2R)-3-Sulfolactate <=> 3-Sulfopyruvate. (2R)-3-Sulfolactate + NAD+ <=> 3-Sulfopyruvate + NADH + H+ (R07136, EC 1.1.1.37). Catalysed by malate dehydrogenase: MDH1; malate dehydrogenase: MDH2.
* 3-Oxopropanoate <=> Acetyl-CoA. 3-Oxopropanoate + CoA + NAD+ <=> Acetyl-CoA + CO2 + NADH + H+ (R00705, EC 1.2.1.18, 1.2.1.27). Catalysed by malonate-semialdehyde dehydrogenase (acetylating) / methylmalonate-semialdehyde dehydrogenase: ALDH6A1 (110146181).
* 3-Oxopropanoate <=> Acetyl-CoA. 3-Oxopropanoate + CoA + NADP+ <=> Acetyl-CoA + CO2 + NADPH + H+ (R00706, EC 1.2.1.18). Catalysed by malonate-semialdehyde dehydrogenase (acetylating) / methylmalonate-semialdehyde dehydrogenase: ALDH6A1.
* Glycerone <=> Glycerone phosphate. ATP + Glycerone <=> ADP + Glycerone phosphate (R01011, EC 2.7.1.29). Catalysed by triose/dihydroxyacetone kinase / FAD-AMP lyase (cyclizing): TKFC (110153028).
* D-Fructose 6-phosphate <=> D-Fructose 1,6-bisphosphate. ATP + D-Fructose 6-phosphate <=> ADP + D-Fructose 1,6-bisphosphate (R00756, EC 2.7.1.11). Catalysed by 6-phosphofructokinase 1: PFKL (110131148), PFKP (110132470), PFKM (110146767).
* (S)-Malate <=> Pyruvate + CO2. (S)-Malate + NADP+ <=> Pyruvate + CO2 + NADPH + H+ (R00216, EC 1.1.1.40). Catalysed by malate dehydrogenase (oxaloacetate-decarboxylating)(NADP+): ME1 (110128215), ME3 (110129739).
* Sulfate <=> Adenylyl sulfate. ATP + Sulfate <=> Diphosphate + Adenylyl sulfate (R00529, EC 2.7.7.4). Catalysed by 3'-phosphoadenosine 5'-phosphosulfate synthase: PAPSS2 (110131416), PAPSS1 (110142647).
* Adenylyl sulfate <=> 3'-Phosphoadenylyl sulfate. ATP + Adenylyl sulfate <=> ADP + 3'-Phosphoadenylyl sulfate (R00509, EC 2.7.1.25). Catalysed by 3'-phosphoadenosine 5'-phosphosulfate synthase: PAPSS2, PAPSS1.
* Acetaldehyde <=> Acetate. Acetaldehyde + NAD+ + H2O <=> Acetate + NADH + H+ (R00710, EC 1.2.1.3). Catalysed by aldehyde dehydrogenase (NAD+): ALDH3A2 (110138526), ALDH2 (110144292), ALDH1B1 (110148574); aldehyde dehydrogenase family 9 member A1: ALDH9A1 (110144632); aldehyde dehydrogenase family 7 member A1: ALDH7A1 (110128577).
* Acetaldehyde <=> Acetate. Acetaldehyde + NADP+ + H2O <=> Acetate + NADPH + H+ (R00711, EC 1.2.1.5). Catalysed by aldehyde dehydrogenase (NAD(P)+): 110129395, ALDH3B1 (110129407), ALDH3A1 (110138519).
* Ethylene oxide <=> Ethylene glycol. Ethylene oxide + H2O <=> Ethylene glycol (R05842, EC 3.3.2.10). Catalysed by soluble epoxide hydrolase / lipid-phosphate phosphatase: EPHX2 (110140275).
* Glycolate <=> Glyoxylate. Glycolate + NADP+ <=> Glyoxylate + NADPH + H+ (R00465, EC 1.1.1.79). Catalysed by glyoxylate/hydroxypyruvate reductase: GRHPR.
* Glycolate <=> Glyoxylate. Glycolate + Oxygen <=> Glyoxylate + Hydrogen peroxide (R00475, EC 1.1.3.15). Catalysed by (S)-2-hydroxy-acid oxidase: HAO1 (110127546), HAO2 (110141728).
* Succinate <=> Succinyl-CoA. ITP + Succinate + CoA <=> IDP + Orthophosphate + Succinyl-CoA (R00727, EC 6.2.1.4). Catalysed by succinyl-CoA synthetase alpha subunit: SUCLG1 (110142015); succinyl-CoA synthetase beta subunit: SUCLA2 (110126695), SUCLG2 (110135233).
* Fumarate + Acetoacetate <=> 4-Fumarylacetoacetate. Acetoacetate + Fumarate <=> 4-Fumarylacetoacetate + H2O (R01364, EC 3.7.1.2). Catalysed by fumarylacetoacetase: FAH (110141715).
* Pyruvate <=> Acetyl-CoA. Pyruvate + CoA + NAD+ <=> Acetyl-CoA + CO2 + NADH + H+ (R00209, EC 1.2.1.104). Catalysed by pyruvate dehydrogenase E1 component subunit alpha: PDHA2 (110146502), PDHA1 (110151133), 139039116; pyruvate dehydrogenase E1 component subunit beta: PDHB (110133460), 139035890; dihydrolipoyl dehydrogenase: DLD (110130606); pyruvate dehydrogenase E2 component (dihydrolipoyllysine-residue acetyltransferase): DLAT (110130334).
* Succinate semialdehyde <=> Succinate. Succinate semialdehyde + NAD+ + H2O <=> Succinate + NADH + H+ (R00713, EC 1.2.1.24). Catalysed by succinate-semialdehyde dehydrogenase: ALDH5A1 (110136515).
* Oxaloacetate <=> Phosphoenolpyruvate. GTP + Oxaloacetate <=> GDP + Phosphoenolpyruvate + CO2 (R00431, EC 4.1.1.32). Catalysed by phosphoenolpyruvate carboxykinase (GTP): PCK2 (110129548), 110145048.
* Oxaloacetate <=> Phosphoenolpyruvate. ITP + Oxaloacetate <=> IDP + Phosphoenolpyruvate + CO2 (R00726, EC 4.1.1.32). Catalysed by phosphoenolpyruvate carboxykinase (GTP): PCK2, 110145048.
* L-Glutamate <=> 2-Oxoglutarate. L-Glutamate + NAD+ + H2O <=> 2-Oxoglutarate + Ammonia + NADH + H+ (R00243, EC 1.4.1.3). Catalysed by glutamate dehydrogenase (NAD(P)+): GLUD1.
* 2-Oxoglutarate <=> Succinyl-CoA. 2-Oxoglutarate + CoA + NAD+ <=> Succinyl-CoA + CO2 + NADH + H+ (R08549, EC 1.2.1.105). Catalysed by 2-oxoglutarate dehydrogenase E1 component: OGDH (110137096); dihydrolipoyl dehydrogenase: DLD; 2-oxoglutarate dehydrogenase E2 component (dihydrolipoamide succinyltransferase): DLST (110146198).
* L-Glutamate <=> 4-Aminobutanoate. L-Glutamate <=> 4-Aminobutanoate + CO2 (R00261, EC 4.1.1.15). Catalysed by glutamate decarboxylase: GAD1 (110141563), 110142106, GAD2 (110149264).
* 4-Aminobutanoate <=> Succinate semialdehyde. 4-Aminobutanoate + 2-Oxoglutarate <=> Succinate semialdehyde + L-Glutamate (R01648, EC 2.6.1.19). Catalysed by 4-aminobutyrate aminotransferase / (S)-3-amino-2-methylpropionate transaminase: ABAT (110136529).
* L-Glutamate <=> L-Glutamyl-tRNA(Glu). tRNA(Glu) + L-Glutamate + ATP <=> L-Glutamyl-tRNA(Glu) + Diphosphate + AMP (R05578, EC 6.1.1.17). Catalysed by glutamyl-tRNA synthetase: EARS2 (110125198); bifunctional glutamyl/prolyl-tRNA synthetase: EPRS1 (110149896).
* 5-Aminolevulinate <=> Porphobilinogen. 2 5-Aminolevulinate <=> Porphobilinogen + 2 H2O (R00036, EC 4.2.1.24). Catalysed by porphobilinogen synthase: ALAD (110146044).
* Porphobilinogen <=> Hydroxymethylbilane. 4 Porphobilinogen + H2O <=> Hydroxymethylbilane + 4 Ammonia (R00084, EC 2.5.1.61). Catalysed by hydroxymethylbilane synthase: HMBS (110123797).
* Hydroxymethylbilane <=> Uroporphyrinogen III. Hydroxymethylbilane <=> Uroporphyrinogen III + H2O (R03165, EC 4.2.1.75). Catalysed by uroporphyrinogen-III synthase: UROS (110141517).
* Isocitrate <=> 2-Oxoglutarate. Isocitrate + NAD+ <=> 2-Oxoglutarate + CO2 + NADH + H+ (R00709, EC 1.1.1.41). Catalysed by isocitrate dehydrogenase (NAD+): IDH3A (110131326), IDH3G (110136255), IDH3B (110145841).
* 3-Phospho-D-glycerate <=> 3-Phosphonooxypyruvate. 3-Phospho-D-glycerate + NAD+ <=> 3-Phosphonooxypyruvate + NADH + H+ (R01513, EC 1.1.1.95). Catalysed by D-3-phosphoglycerate dehydrogenase / 2-oxoglutarate reductase: PHGDH (110141731).
* D-Ribose 5-phosphate <=> 5-Phospho-alpha-D-ribose 1-diphosphate. ATP + D-Ribose 5-phosphate <=> AMP + 5-Phospho-alpha-D-ribose 1-diphosphate (R01049, EC 2.7.6.1). Catalysed by ribose-phosphate pyrophosphokinase: PRPS1L1 (110142323), PRPS1 (110142990), PRPS2 (110147388), 139035210.
* L-Pipecolate <=> (S)-2,3,4,5-Tetrahydropyridine-2-carboxylate. L-Pipecolate + Oxygen <=> (S)-2,3,4,5-Tetrahydropyridine-2-carboxylate + Hydrogen peroxide (R02204, EC 1.5.3.7). Catalysed by sarcosine oxidase / L-pipecolate oxidase: PIPOX (110149374).
* L-2-Aminoadipate 6-semialdehyde <=> L-2-Aminoadipate. L-2-Aminoadipate 6-semialdehyde + NAD+ + H2O <=> L-2-Aminoadipate + NADH + H+ (R03102, EC 1.2.1.31). Catalysed by aldehyde dehydrogenase family 7 member A1: ALDH7A1.
* L-2-Aminoadipate 6-semialdehyde <=> L-2-Aminoadipate. L-2-Aminoadipate 6-semialdehyde + NADP+ + H2O <=> L-2-Aminoadipate + NADPH + H+ (R03103, EC 1.2.1.31). Catalysed by aldehyde dehydrogenase family 7 member A1: ALDH7A1.
* L-Serine <=> 5,10-Methylenetetrahydromethanopterin. L-Serine + 5,6,7,8-Tetrahydromethanopterin <=> 5,10-Methylenetetrahydromethanopterin + Glycine + H2O (R09099, EC 2.1.2.1). Catalysed by glycine hydroxymethyltransferase: SHMT2, SHMT1.
* 2-Phospho-D-glycerate <=> 3-Phospho-D-glycerate (R01518, EC 5.4.2.11). Catalysed by 2,3-bisphosphoglycerate-dependent phosphoglycerate mutase: PGAM1 (110131092), PGAM2 (110139675); bisphosphoglycerate/phosphoglycerate mutase: BPGM (110128971).
* alpha-D-Glucose 6-phosphate <=> beta-D-Fructose 6-phosphate (R02740, EC 5.3.1.9). Catalysed by glucose-6-phosphate isomerase: GPI.
* Homogentisate <=> 4-Maleylacetoacetate. Homogentisate + Oxygen <=> 4-Maleylacetoacetate (R02519, EC 1.13.11.5). Catalysed by homogentisate 1,2-dioxygenase: HGD (110149091).
* 4-Maleylacetoacetate <=> 4-Fumarylacetoacetate (R03181, EC 5.2.1.2). Catalysed by maleylacetoacetate isomerase: GSTZ1 (110144643).
* 3-Fumarylpyruvate <=> Fumarate + Pyruvate. 3-Fumarylpyruvate + H2O <=> Fumarate + Pyruvate (R01085, EC 3.7.1.5). Catalysed by acylpyruvate hydrolase: FAHD1 (110132842).
* S-(Hydroxymethyl)glutathione <=> S-Formylglutathione. S-(Hydroxymethyl)glutathione + NAD+ <=> S-Formylglutathione + NADH + H+ (R06983, EC 1.1.1.284). Catalysed by S-(hydroxymethyl)glutathione dehydrogenase / alcohol dehydrogenase: ADH5 (110142460).
* S-Formylglutathione <=> Formate. S-Formylglutathione + H2O <=> Formate + Glutathione (R00527, EC 3.1.2.12). Catalysed by S-formylglutathione hydrolase: ESD (110147496).
* 5-Methyltetrahydrofolate <=> 5,10-Methylenetetrahydrofolate. 5-Methyltetrahydrofolate + NADP+ <=> 5,10-Methylenetetrahydrofolate + NADPH + H+ (R01224, EC 1.5.1.53). Catalysed by methylenetetrahydrofolate reductase (NADPH): MTHFR (110137929).
* D-Gluconic acid <=> 6-Phospho-D-gluconate. ATP + D-Gluconic acid <=> ADP + 6-Phospho-D-gluconate (R01737, EC 2.7.1.12). Catalysed by gluconokinase: IDNK (110145090).
* Xanthine <=> Urate. Xanthine + NAD+ + H2O <=> Urate + NADH + H+ (R02103, EC 1.17.1.4). Catalysed by xanthine dehydrogenase/oxidase: XDH (110138463).
* Urate <=> 5-Hydroxyisourate. Urate + Oxygen + H2O <=> 5-Hydroxyisourate + Hydrogen peroxide (R02106, EC 1.7.3.3). Catalysed by urate oxidase: 110135920.
* 5-Hydroxyisourate <=> 5-Hydroxy-2-oxo-4-ureido-2,5-dihydro-1H-imidazole-5-carboxylate. 5-Hydroxyisourate + H2O <=> 5-Hydroxy-2-oxo-4-ureido-2,5-dihydro-1H-imidazole-5-carboxylate (R06601, EC 3.5.2.17). Catalysed by 5-hydroxyisourate hydrolase: 110132112.
* Allantoate <=> (S)-Ureidoglycolate + Urea. Allantoate + H2O <=> (S)-Ureidoglycolate + Urea (R02422, EC 3.5.3.4). Catalysed by allantoicase: ALLC (110137325).
* Ammonia <=> L-Glutamine. ATP + L-Glutamate + Ammonia <=> ADP + Orthophosphate + L-Glutamine (R00253, EC 6.3.1.2). Catalysed by glutamine synthetase: GLUL (110147488).
* 1,3,7-Trimethyluric acid <=> 3,6,8-Trimethylallantoin. 1,3,7-Trimethyluric acid + Oxygen + 2 H2O <=> 3,6,8-Trimethylallantoin + CO2 + Hydrogen peroxide (R07981, EC 1.7.3.3). Catalysed by urate oxidase: 110135920.
* 3'-Phosphoadenylyl sulfate <=> Adenylyl sulfate. 3'-Phosphoadenylyl sulfate + H2O <=> Adenylyl sulfate + Orthophosphate (R00508, EC 3.1.3.7). Catalysed by 3'(2'), 5'-bisphosphate nucleotidase: BPNT1 (110146163); Golgi-resident PAP phosphatase: BPNT2 (110129235).
* Sulfite <=> Sulfate. Sulfite + Oxygen + H2O <=> Sulfate + Hydrogen peroxide (R00533, EC 1.8.3.1). Catalysed by sulfite oxidase: SUOX (110131494).
* Hydrogen sulfide <=> S-Sulfanylglutathione. Hydrogen sulfide + Glutathione + Quinone <=> S-Sulfanylglutathione + Hydroquinone (R11929, EC 1.8.5.8). Catalysed by eukaryotic sulfide quinone oxidoreductase: SQOR (110150072).
* S-Sulfanylglutathione <=> Sulfite. S-Sulfanylglutathione + Oxygen + H2O <=> Glutathione + Sulfite (R08678, EC 1.13.11.18). Catalysed by sulfur dioxygenase: ETHE1 (110123306).
* Methanethiol <=> Hydrogen sulfide. Methanethiol + Oxygen + H2O <=> Hydrogen sulfide + Formaldehyde + Hydrogen peroxide (R01851, EC 1.8.3.4). Catalysed by methanethiol oxidase: SELENBP1 (110125346).
* Thiosulfate <=> Sulfite. Thiosulfate + Cyanide ion <=> Sulfite + Thiocyanate (R01931, EC 2.8.1.1). Catalysed by thiosulfate/3-mercaptopyruvate sulfurtransferase: TST (110128767), MPST (110128769).
* Carbamoyl phosphate <=> Ammonia + CO2. 2 ATP + Ammonia + CO2 + H2O <=> 2 ADP + Orthophosphate + Carbamoyl phosphate (R00149, EC 6.3.4.16). Catalysed by carbamoyl-phosphate synthase (ammonia): CPS1 (110135844).
* D-Glucose 1-phosphate <=> UDP-glucose. UTP + D-Glucose 1-phosphate <=> Diphosphate + UDP-glucose (R00289, EC 2.7.7.9). Catalysed by UTP--glucose-1-phosphate uridylyltransferase: UGP2 (110152462).
* UDP-glucose <=> UDP-glucuronate. UDP-glucose + H2O + 2 NAD+ <=> UDP-glucuronate + 2 NADH + 2 H+ (R00286, EC 1.1.1.22). Catalysed by UDPglucose 6-dehydrogenase: UGDH (110128265).
* O-Phospho-L-serine <=> L-Serine. O-Phospho-L-serine + H2O <=> L-Serine + Orthophosphate (R00582, EC 3.1.3.3). Catalysed by phosphoserine phosphatase: PSPH (110137418).
* Ethanol <=> Acetaldehyde. Ethanol + NADP+ <=> Acetaldehyde + NADPH + H+ (R00746, EC 1.1.1.2). Catalysed by alcohol dehydrogenase (NADP+): AKR1A1 (110139502).
* Ethanol <=> Acetaldehyde. Ethanol + NAD+ <=> Acetaldehyde + NADH + H+ (R00754, EC 1.1.1.1). Catalysed by S-(hydroxymethyl)glutathione dehydrogenase / alcohol dehydrogenase: ADH5.
* D-Fructose <=> D-Fructose 1-phosphate. ATP + D-Fructose <=> ADP + D-Fructose 1-phosphate (R00866, EC 2.7.1.3). Catalysed by ketohexokinase: KHK (110132770).
* D-Fructose 1-phosphate <=> Glycerone phosphate. D-Fructose 1-phosphate <=> Glycerone phosphate + D-Glyceraldehyde (R02568, EC 4.1.2.13). Catalysed by fructose-bisphosphate aldolase, class I: ALDOB, ALDOA, ALDOC.
* alpha-D-Glucose <=> beta-D-Glucose (R01602, EC 5.1.3.3). Catalysed by aldose 1-epimerase: GALM (110139437).
* D-Glucono-1,5-lactone <=> D-Gluconic acid. D-Glucono-1,5-lactone + H2O <=> D-Gluconic acid (R01519, EC 3.1.1.17). Catalysed by gluconolactonase: RGN (110139058).
* beta-D-Glucose <=> beta-D-Glucose 6-phosphate. ATP + beta-D-Glucose <=> ADP + beta-D-Glucose 6-phosphate (R01600, EC 2.7.1.1, 2.7.1.2). Catalysed by hexokinase: HK3 (110125123), HKDC1 (110142305), HK2 (110150571), HK1 (110150740); glucokinase: GCK (110143206).
* beta-D-Glucose <=> beta-D-Glucose 6-phosphate. beta-D-Glucose + ADP <=> beta-D-Glucose 6-phosphate + AMP (R09086, EC 2.7.1.147). Catalysed by ADP-dependent glucokinase: ADPGK (110137480).
* alpha-D-Glucose <=> alpha-D-Glucose 6-phosphate. ATP + alpha-D-Glucose <=> ADP + alpha-D-Glucose 6-phosphate (R01786, EC 2.7.1.1, 2.7.1.2). Catalysed by hexokinase: HK3, HKDC1, HK2, HK1; glucokinase: GCK.
* alpha-D-Glucose <=> alpha-D-Glucose 6-phosphate. alpha-D-Glucose + ADP <=> alpha-D-Glucose 6-phosphate + AMP (R09085, EC 2.7.1.147). Catalysed by ADP-dependent glucokinase: ADPGK.
* D-Glucose 1-phosphate <=> alpha-D-Glucose 6-phosphate (R00959, EC 5.4.2.2). Catalysed by phosphoglucomutase: PGM1 (110132333); phosphoglucomutase / phosphopentomutase: PGM2 (110141598).
* Butanoyl-CoA <=> Crotonoyl-CoA. Butanoyl-CoA + FAD <=> FADH2 + Crotonoyl-CoA (R01175, EC 1.3.8.1). Catalysed by butyryl-CoA dehydrogenase: ACADS (110142426).
* Benzoyl phosphate <=> Benzoate. Benzoyl phosphate + H2O <=> Benzoate + Orthophosphate (R01421, EC 3.6.1.7). Catalysed by acylphosphatase: ACYP2 (110126765), 110134963, ACYP1 (110146204).
* Pyridoxamine <=> Pyridoxal. Pyridoxamine + H2O + Oxygen <=> Pyridoxal + Ammonia + Hydrogen peroxide (R01710, EC 1.4.3.5). Catalysed by pyridoxamine 5'-phosphate oxidase: PNPO (110123058).
* Pyridoxine <=> Pyridoxal. Pyridoxine + Oxygen <=> Pyridoxal + Hydrogen peroxide (R01711, EC 1.4.3.5). Catalysed by pyridoxamine 5'-phosphate oxidase: PNPO.
* L-Threonine <=> Glycine. L-Threonine <=> Glycine + Acetaldehyde (R00751, EC 4.1.2.48). Catalysed by threonine aldolase: 110134486.
* (S)-Lactate <=> Pyruvate. (S)-Lactate + NAD+ <=> Pyruvate + NADH + H+ (R00703, EC 1.1.1.27). Catalysed by L-lactate dehydrogenase: 110122429, LDHAL6B (110149869).
* epsilon-Caprolactone <=> 6-Hydroxyhexanoic acid. epsilon-Caprolactone + H2O <=> 6-Hydroxyhexanoic acid (R03751, EC 3.1.1.17). Catalysed by gluconolactonase: RGN.
* 6-Hydroxyhexanoic acid <=> Adipate semialdehyde. 6-Hydroxyhexanoic acid + NADP+ <=> Adipate semialdehyde + NADPH + H+ (R05231, EC 1.1.1.2). Catalysed by alcohol dehydrogenase (NADP+): AKR1A1.
* 3-Hydroxy-3-(4-methylpent-3-en-1-yl)glutaryl-CoA <=> 7-Methyl-3-oxo-6-octenoyl-CoA. 3-Hydroxy-3-(4-methylpent-3-en-1-yl)glutaryl-CoA <=> 7-Methyl-3-oxo-6-octenoyl-CoA + Acetate (R08090, EC 4.1.3.4). Catalysed by hydroxymethylglutaryl-CoA lyase: HMGCL (110125490), HMGCLL1 (110127858).
* 3-Hydroxy-5-methylhex-4-enoyl-CoA <=> 5-Methyl-3-oxo-4-hexenoyl-CoA. 3-Hydroxy-5-methylhex-4-enoyl-CoA + NAD+ <=> 5-Methyl-3-oxo-4-hexenoyl-CoA + NADH + H+ (R08094, EC 1.1.1.35). Catalysed by 3-hydroxyacyl-CoA dehydrogenase: HADH.
* O-Phospho-L-serine <=> 3-Phosphonooxypyruvate. O-Phospho-L-serine + 2-Oxoglutarate <=> 3-Phosphonooxypyruvate + L-Glutamate (R04173, EC 2.6.1.52). Catalysed by phosphoserine aminotransferase: PSAT1 (110136443).
* Protoanemonin <=> cis-Acetylacrylate. Protoanemonin + H2O <=> cis-Acetylacrylate (R05510, EC 3.1.1.45). Catalysed by carboxymethylenebutenolidase: CMBL (110148127).
* cis-4-Carboxymethylenebut-2-en-4-olide <=> 2-Maleylacetate. cis-4-Carboxymethylenebut-2-en-4-olide + H2O <=> 2-Maleylacetate (R03893, EC 3.1.1.45). Catalysed by carboxymethylenebutenolidase: CMBL.
* Chloroacetaldehyde <=> Chloroacetic acid. Chloroacetaldehyde + NAD+ + H2O <=> Chloroacetic acid + NADH + H+ (R05286, EC 1.2.1.3). Catalysed by aldehyde dehydrogenase (NAD+): ALDH3A2, ALDH2, ALDH1B1.
* trans-3-Chloro-2-propene-1-ol <=> trans-3-Chloroallyl aldehyde. trans-3-Chloro-2-propene-1-ol + NAD+ <=> trans-3-Chloroallyl aldehyde + NADH + H+ (R05233, EC 1.1.1.1). Catalysed by S-(hydroxymethyl)glutathione dehydrogenase / alcohol dehydrogenase: ADH5.
* trans-3-Chloroallyl aldehyde <=> trans-3-Chloroacrylic acid. trans-3-Chloroallyl aldehyde + H2O <=> trans-3-Chloroacrylic acid + 2 H+ (R05237, EC 1.2.1.3). Catalysed by aldehyde dehydrogenase (NAD+): ALDH3A2, ALDH2, ALDH1B1.
* cis-3-Chloro-2-propene-1-ol <=> cis-3-Chloroallyl aldehyde. cis-3-Chloro-2-propene-1-ol + NAD+ <=> cis-3-Chloroallyl aldehyde + NADH + H+ (R05234, EC 1.1.1.1). Catalysed by S-(hydroxymethyl)glutathione dehydrogenase / alcohol dehydrogenase: ADH5.
* cis-3-Chloroallyl aldehyde <=> cis-3-Chloroacrylic acid. cis-3-Chloroallyl aldehyde + H2O <=> cis-3-Chloroacrylic acid + 2 H+ (R05238, EC 1.2.1.3). Catalysed by aldehyde dehydrogenase (NAD+): ALDH3A2, ALDH2, ALDH1B1.
* Phenylacetaldehyde <=> Phenylacetic acid. Phenylacetaldehyde + NAD+ + H2O <=> Phenylacetic acid + NADH + H+ (R02536, EC 1.2.1.5). Catalysed by aldehyde dehydrogenase (NAD(P)+): 110129395, ALDH3B1, ALDH3A1.
* Phenylacetaldehyde <=> Phenylacetic acid. Phenylacetaldehyde + NADP+ + H2O <=> Phenylacetic acid + NADPH + H+ (R02537, EC 1.2.1.5). Catalysed by aldehyde dehydrogenase (NAD(P)+): 110129395, ALDH3B1, ALDH3A1.
* cis-2-Chloro-4-carboxymethylenebut-2-en-1,4-olide <=> 2-Chloromaleylacetate. cis-2-Chloro-4-carboxymethylenebut-2-en-1,4-olide + H2O <=> 2-Chloromaleylacetate (R05511, EC 3.1.1.45). Catalysed by carboxymethylenebutenolidase: CMBL.
* trans-4-Carboxymethylenebut-2-en-4-olide <=> 2-Maleylacetate. trans-4-Carboxymethylenebut-2-en-4-olide + H2O <=> 2-Maleylacetate (R06838, EC 3.1.1.45). Catalysed by carboxymethylenebutenolidase: CMBL.
* 2,5-Dichloro-carboxymethylenebut-2-en-4-olide <=> 2,5-Dichloro-4-oxohex-2-enedioate. 2,5-Dichloro-carboxymethylenebut-2-en-4-olide + H2O <=> 2,5-Dichloro-4-oxohex-2-enedioate (R06835, EC 3.1.1.45). Catalysed by carboxymethylenebutenolidase: CMBL.
* 1-Hydroxymethylnaphthalene <=> 1-Naphthaldehyde. 1-Hydroxymethylnaphthalene + NAD+ <=> 1-Naphthaldehyde + NADH + H+ (R06917, EC 1.1.1.1). Catalysed by S-(hydroxymethyl)glutathione dehydrogenase / alcohol dehydrogenase: ADH5.
* (2-Naphthyl)methanol <=> 2-Naphthaldehyde. (2-Naphthyl)methanol + NAD+ <=> 2-Naphthaldehyde + NADH + H+ (R06927, EC 1.1.1.1). Catalysed by S-(hydroxymethyl)glutathione dehydrogenase / alcohol dehydrogenase: ADH5.
* 2,4-Diamino-6-nitrotoluene <=> 4-Acetamido-2-amino-6-nitrotoluene. 2,4-Diamino-6-nitrotoluene + Acetyl-CoA <=> 4-Acetamido-2-amino-6-nitrotoluene + CoA (R08036, EC 2.3.1.5). Catalysed by arylamine N-acetyltransferase: 110125822.
* 5-Fluoromuconolactone <=> 2-Maleylacetate. 5-Fluoromuconolactone + H2O <=> 2-Maleylacetate + Hydrofluoric acid (R08120, EC 3.1.1.45). Catalysed by carboxymethylenebutenolidase: CMBL.
* 4-Fluoromuconolactone <=> 2-Maleylacetate. 4-Fluoromuconolactone + H2O <=> 2-Maleylacetate + Hydrofluoric acid (R08121, EC 3.1.1.45). Catalysed by carboxymethylenebutenolidase: CMBL.
* L-Fuconate <=> 2-Dehydro-3-deoxy-L-fuconate. L-Fuconate <=> 2-Dehydro-3-deoxy-L-fuconate + H2O (R03688, EC 4.2.1.68). Catalysed by L-fuconate dehydratase: ENOSF1 (110130049).
* 2,3,5-Trichlorodienelactone <=> 2,3,5-Trichloromaleylacetate. 2,3,5-Trichlorodienelactone + H2O <=> 2,3,5-Trichloromaleylacetate (R09136, EC 3.1.1.45). Catalysed by carboxymethylenebutenolidase: CMBL.
* 3-Chloro-2-methyldienelactone <=> 3-Chloro-2-methylmaleylacetate. 3-Chloro-2-methyldienelactone + H2O <=> 3-Chloro-2-methylmaleylacetate (R09220, EC 3.1.1.45). Catalysed by carboxymethylenebutenolidase: CMBL.
* 2-Chloro-5-methyl-cis-dienelactone <=> 2-Chloro-5-methylmaleylacetate. 2-Chloro-5-methyl-cis-dienelactone + H2O <=> 2-Chloro-5-methylmaleylacetate (R09222, EC 3.1.1.45). Catalysed by carboxymethylenebutenolidase: CMBL.

Other genes on the map
* AMACR (110123405): alpha-methylacyl-CoA racemase [K01796; EC 5.1.99.4]
* FUOM (110128954): L-fucose mutarotase [K02431; EC 5.1.3.29]
* PDHX (110149687): dihydrolipoamide dehydrogenase-binding protein of pyruvate dehydrogenase complex [K13997]

Modules complete in this genome
* Pentose phosphate pathway (Pentose phosphate cycle) (M00004)
* Pentose phosphate pathway, oxidative phase, glucose-6P => ribulose-5P (M00006)
* Pentose phosphate pathway, non-oxidative phase, fructose-6P => ribose-5P (M00007)
